AGORA 1.03 Listeria monocytogenes serotype 7 SLCC 2482: Fatty acid synthesis
Organism: Listeria monocytogenes serotype 7 SLCC 2482
143 reactions and 9 genes.

1. 2-methylpropionyl-ACPmalonyl-[acyl-carrier-protein] C-acyltransferase (decarboxylating) (3OAS2M3)
   2-methylpropionyl-ACP,isobutyryl-ACP + H+ + Malonyl-[acyl-carrier protein] -> 4-methyl-3-oxo-pentanoyl-ACP + acyl carrier protein + CO2  (cytosol)
   Genes: 863767.5.peg.2271 and 863767.5.peg.2270

2. 4-methyl-3-oxo-pentanoyl-ACPNADP+ oxidoreductase (3OAR4M5)
   4-methyl-3-oxo-pentanoyl-ACP + H+ + NADPH <-> 4-methyl-3-hydroxy-pentanoyl-ACP + NADP+  (cytosol)
   Genes: 863767.5.peg.1451 or 863767.5.peg.1873 or 863767.5.peg.347

3. 4-methyl-3-hydroxy-pentanoyl-ACP hydro-lyase (3HAD4M5)
   4-methyl-3-hydroxy-pentanoyl-ACP -> 4-methyl-trans-pent-2-enoyl-ACP + H2O  (cytosol)
   Genes: 863767.5.peg.2534

4. 4mtpent2eACP[c][e]:nad[c]P+ oxidoreductase (A-specific) (EAR4M5)
   4-methyl-trans-pent-2-enoyl-ACP + H+ + NADPH -> 4-methyl-pentanoyl-ACP + NADP+  (cytosol)
   Genes: 863767.5.peg.1755

5. 4-methyl-pentanoyl-ACPmalonyl-[acyl-carrier-protein] C-acyltransferase (decarboxylating) (3OAS4M5)
   4-methyl-pentanoyl-ACP + H+ + Malonyl-[acyl-carrier protein] -> 6-methyl-3-oxo-heptanoyl-ACP + acyl carrier protein + CO2  (cytosol)
   Genes: 863767.5.peg.2271 and 863767.5.peg.2270

6. 6-methyl-3-oxo-heptanoyl-ACPNADP+ oxidoreductase (3OAR6M7)
   6-methyl-3-oxo-heptanoyl-ACP + H+ + NADPH <-> 6-methyl-3-hydroxy-heptanoyl-ACP + NADP+  (cytosol)
   Genes: 863767.5.peg.1451 or 863767.5.peg.1873 or 863767.5.peg.347

7. 6-methyl-3-hydroxy-heptanoyl-ACP hydro-lyase (3HAD6M7)
   6-methyl-3-hydroxy-heptanoyl-ACP -> 6-methyl-trans-hept-2-enoyl-ACP + H2O  (cytosol)
   Genes: 863767.5.peg.2534

8. 6mthept2eACP[c][e]:nad[c]P+ oxidoreductase (A-specific) (EAR6M7)
   6-methyl-trans-hept-2-enoyl-ACP + H+ + NADPH -> 6-methyl-heptanoyl-ACP + NADP+  (cytosol)
   Genes: 863767.5.peg.1755

9. 6-methyl-heptanoyl-ACPmalonyl-[acyl-carrier-protein] C-acyltransferase (decarboxylating) (3OAS6M7)
   6-methyl-heptanoyl-ACP + H+ + Malonyl-[acyl-carrier protein] -> 8-methyl-3-oxo-nonanoyl-ACP + acyl carrier protein + CO2  (cytosol)
   Genes: 863767.5.peg.2271 and 863767.5.peg.2270

10. 8-methyl-3-oxo-nonanoyl-ACPNADP+ oxidoreductase (3OAR8M9)
   8-methyl-3-oxo-nonanoyl-ACP + H+ + NADPH <-> 8-methyl-3-hydroxy-nonanoyl-ACP + NADP+  (cytosol)
   Genes: 863767.5.peg.1451 or 863767.5.peg.1873 or 863767.5.peg.347

11. 8-methyl-3-hydroxy-nonanoyl-ACP hydro-lyase (3HAD8M9)
   8-methyl-3-hydroxy-nonanoyl-ACP -> 8-methyl-trans-non-2-enoyl-ACP + H2O  (cytosol)
   Genes: 863767.5.peg.2534

12. 8mtnon2eACP[c][e]:nad[c]P+ oxidoreductase (A-specific) (EAR8M9)
   8-methyl-trans-non-2-enoyl-ACP + H+ + NADPH -> 8-methyl-nonanoyl-ACP + NADP+  (cytosol)
   Genes: 863767.5.peg.1755

13. 8-methyl-nonanoyl-ACPmalonyl-[acyl-carrier-protein] C-acyltransferase (decarboxylating) (3OAS8M9)
   8-methyl-nonanoyl-ACP + H+ + Malonyl-[acyl-carrier protein] -> 10-methyl-3-oxo-undecanoyl-ACP + acyl carrier protein + CO2  (cytosol)
   Genes: 863767.5.peg.2271 and 863767.5.peg.2270

14. 10-methyl-3-oxo-undecanoyl-ACPNADP+ oxidoreductase (3OAR10M11)
   10-methyl-3-oxo-undecanoyl-ACP + H+ + NADPH <-> 10-methyl-3-hydroxy-undecanoyl-ACP + NADP+  (cytosol)
   Genes: 863767.5.peg.1451 or 863767.5.peg.1873 or 863767.5.peg.347

15. 10-methyl-3-hydroxy-undecanoyl-ACP hydro-lyase (3HAD10M11)
   10-methyl-3-hydroxy-undecanoyl-ACP -> 10-methyl-trans-undec-2-enoyl-ACP + H2O  (cytosol)
   Genes: 863767.5.peg.2534

16. 10mtundec2eACP[c][e]:nad[c]P+ oxidoreductase (A-specific) (EAR10M11)
   10-methyl-trans-undec-2-enoyl-ACP + H+ + NADPH -> 10-methyl-undecanoyl-ACP + NADP+  (cytosol)
   Genes: 863767.5.peg.1755

17. 10-methyl-undecanoyl-ACPmalonyl-[acyl-carrier-protein] C-acyltransferase (decarboxylating) (3OAS10M11)
   10-methyl-undecanoyl-ACP + H+ + Malonyl-[acyl-carrier protein] -> 12-methyl-3-oxo-tridecanoyl-ACP + acyl carrier protein + CO2  (cytosol)
   Genes: 863767.5.peg.2271 and 863767.5.peg.2270

18. 12-methyl-3-oxo-tridecanoyl-ACPNADP+ oxidoreductase (3OAR12M13)
   12-methyl-3-oxo-tridecanoyl-ACP + H+ + NADPH <-> 12-methyl-3-hydroxy-tridecanoyl-ACP + NADP+  (cytosol)
   Genes: 863767.5.peg.1451 or 863767.5.peg.1873 or 863767.5.peg.347

19. 12-methyl-3-hydroxy-tridecanoyl-ACP hydro-lyase (3HAD12M13)
   12-methyl-3-hydroxy-tridecanoyl-ACP -> 12-methyl-trans-tridec-2-enoyl-ACP + H2O  (cytosol)
   Genes: 863767.5.peg.2534

20. 12mttritec2eACP[c][e]:nad[c]P+ oxidoreductase (A-specific) (EAR12M13)
   12-methyl-trans-tridec-2-enoyl-ACP + H+ + NADPH -> 12-methyl-tridecanoyl-ACP + NADP+  (cytosol)
   Genes: 863767.5.peg.1755

21. 12-methyl-tridecanoyl-ACPmalonyl-[acyl-carrier-protein] C-acyltransferase (decarboxylating) (3OAS12M13)
   12-methyl-tridecanoyl-ACP + H+ + Malonyl-[acyl-carrier protein] -> 14-methyl-3-oxo-pentadecanoyl-ACP + acyl carrier protein + CO2  (cytosol)
   Genes: 863767.5.peg.2271 and 863767.5.peg.2270

22. 14-methyl-3-oxo-pentadecanoyl-ACPNADP+ oxidoreductase (3OAR14M15)
   14-methyl-3-oxo-pentadecanoyl-ACP + H+ + NADPH <-> 14-methyl-3-hydroxy-pentadecanoyl-ACP + NADP+  (cytosol)
   Genes: 863767.5.peg.1451 or 863767.5.peg.1873 or 863767.5.peg.347

23. 14-methyl-3-hydroxy-pentadecanoyl-ACP hydro-lyase (3HAD14M15)
   14-methyl-3-hydroxy-pentadecanoyl-ACP -> 14-methyl-trans-pentadec-2-enoyl-ACP + H2O  (cytosol)
   Genes: 863767.5.peg.2534

24. 14mtpentdec2eACP[c][e]:nad[c]P+ oxidoreductase (A-specific) (EAR14M15)
   14-methyl-trans-pentadec-2-enoyl-ACP + H+ + NADPH -> 14-methyl-pentadecanoyl-ACP + NADP+  (cytosol)
   Genes: 863767.5.peg.1755

25. 14-methyl-trans-pentadec-2-enoyl-ACPNAD+ oxidoreductase (A-specific) (EAR14M15x)
   14-methyl-trans-pentadec-2-enoyl-ACP + H+ + NADH -> 14-methyl-pentadecanoyl-ACP + NAD+  (cytosol)
   Genes: 863767.5.peg.1022

26. acyl-[acyl-carrier-protein] synthetase  (n-C12:0) (AACPS7), EC 6.2.1.
   acyl carrier protein + ATP + laurate -> AMP + Dodecanoyl-ACP (n-C12:0ACP) + Diphosphate  (cytosol)

27. 3-oxoacyl-[acyl-carrier-protein] synthase (n-C14:0) (3OAS140), EC 2.3.1.86
   Dodecanoyl-ACP (n-C12:0ACP) + H+ + Malonyl-[acyl-carrier protein] -> 3-Oxotetradecanoyl-[acyl-carrier protein] + acyl carrier protein + CO2  (cytosol)
   Genes: 863767.5.peg.2271 and 863767.5.peg.2270

28. 3-oxoacyl-[acyl-carrier-protein] reductase (n-C14:0) (3OAR140), EC 1.1.1.100, 2.3.1.-, 2.3.1.85
   3-Oxotetradecanoyl-[acyl-carrier protein] + H+ + NADPH <-> (R)-3-Hydroxytetradecanoyl-[acyl-carrier protein] + NADP+  (cytosol)
   Genes: 863767.5.peg.1451 or 863767.5.peg.1873 or 863767.5.peg.347

29. 3-hydroxyacyl-[acyl-carrier-protein] dehydratase (n-C14:0) (3HAD140), EC 2.3.1.-, 2.3.1.85, 2.3.1.86
   (R)-3-Hydroxytetradecanoyl-[acyl-carrier protein] -> H2O + trans-Tetradec-2-enoyl-[acyl-carrier protein]  (cytosol)
   Genes: 863767.5.peg.2534

30. enoyl-[acyl-carrier-protein] reductase (NADH) (n-C14:0) (EAR140x), EC 2.3.1.-
   H+ + NADH + trans-Tetradec-2-enoyl-[acyl-carrier protein] -> Myristoyl-ACP (n-C14:0ACP) + NAD+  (cytosol)
   Genes: 863767.5.peg.1022

31. 3-oxoacyl-[acyl-carrier-protein] synthase (n-C16:0) (3OAS160), EC 2.3.1.86
   H+ + Malonyl-[acyl-carrier protein] + Myristoyl-ACP (n-C14:0ACP) -> 3-Oxohexadecanoyl-[acyl-carrier protein] + acyl carrier protein + CO2  (cytosol)
   Genes: 863767.5.peg.2271 and 863767.5.peg.2270

32. 3-oxoacyl-[acyl-carrier-protein] reductase (n-C16:0) (3OAR160), EC 1.1.1.100, 2.3.1.-, 2.3.1.85
   3-Oxohexadecanoyl-[acyl-carrier protein] + H+ + NADPH <-> R-3-hydroxypalmitoyl-[acyl-carrier protein] + NADP+  (cytosol)
   Genes: 863767.5.peg.1451 or 863767.5.peg.1873 or 863767.5.peg.347

33. 3-hydroxyacyl-[acyl-carrier-protein] dehydratase (n-C16:0) (3HAD160), EC 2.3.1.-, 2.3.1.85, 2.3.1.86
   R-3-hydroxypalmitoyl-[acyl-carrier protein] -> H2O + trans-Hexadec-2-enoyl-[acyl-carrier protein]  (cytosol)
   Genes: 863767.5.peg.2534

34. enoyl-[acyl-carrier-protein] reductase (NADH) (n-C16:0) (EAR160x), EC 1.3.1.9
   H+ + NADH + trans-Hexadec-2-enoyl-[acyl-carrier protein] -> NAD+ + Palmitoyl-ACP (n-C16:0ACP)  (cytosol)
   Genes: 863767.5.peg.1022

35. 3-oxoacyl-[acyl-carrier-protein] synthase (n-C18:0) (3OAS180), EC 2.3.1.41
   H+ + Malonyl-[acyl-carrier protein] + Palmitoyl-ACP (n-C16:0ACP) -> 3-Oxooctadecanoyl-[acyl-carrier protein] + acyl carrier protein + CO2  (cytosol)
   Genes: 863767.5.peg.2271 and 863767.5.peg.2270

36. 3-oxoacyl-[acyl-carrier-protein] reductase (n-C18:0) (3OAR180), EC 1.1.1.100
   3-Oxooctadecanoyl-[acyl-carrier protein] + H+ + NADPH <-> (R)-3-Hydroxyoctadecanoyl-[acyl-carrier protein] + NADP+  (cytosol)
   Genes: 863767.5.peg.1451 or 863767.5.peg.1873 or 863767.5.peg.347

37. 3-hydroxyacyl-[acyl-carrier-protein] dehydratase (n-C18:0) (3HAD180), EC 2.3.1.-, 4.2.1.-, 4.2.1.61
   (R)-3-Hydroxyoctadecanoyl-[acyl-carrier protein] -> H2O + trans-octadec-2-enoyl-[acyl-carrier protein]  (cytosol)
   Genes: 863767.5.peg.2534

38. enoyl-[acyl-carrier-protein] reductase (NADH) (n-C18:0) (EAR180x), EC 1.3.1.9
   H+ + NADH + trans-octadec-2-enoyl-[acyl-carrier protein] -> NAD+ + Octadecanoyl-ACP (n-C18:0ACP)  (cytosol)
   Genes: 863767.5.peg.1022

39. enoyl-[acyl-carrier-protein] reductase (NADPH) (n-C18:0) (EAR180y), EC 1.3.1.10
   H+ + NADPH + trans-octadec-2-enoyl-[acyl-carrier protein] -> NADP+ + Octadecanoyl-ACP (n-C18:0ACP)  (cytosol)
   Genes: 863767.5.peg.1755

40. enoyl-[acyl-carrier-protein] reductase (NADPH) (n-C16:0) (EAR160y), EC 1.3.1.10
   H+ + NADPH + trans-Hexadec-2-enoyl-[acyl-carrier protein] -> NADP+ + Palmitoyl-ACP (n-C16:0ACP)  (cytosol)
   Genes: 863767.5.peg.1755

41. 3-hydroxy-palmetoyl-ACP synthesis (KAS_HP)
   2 H+ + Malonyl-[acyl-carrier protein] + Myristoyl-ACP (n-C14:0ACP) + NADPH -> R-3-hydroxypalmitoyl-[acyl-carrier protein] + acyl carrier protein + CO2 + NADP+  (cytosol)

42. enoyl-[acyl-carrier-protein] reductase (NADPH) (n-C14:0) (EAR140y), EC 2.3.1.86
   H+ + NADPH + trans-Tetradec-2-enoyl-[acyl-carrier protein] -> Myristoyl-ACP (n-C14:0ACP) + NADP+  (cytosol)
   Genes: 863767.5.peg.1755

43. 12-methyl-trans-tridec-2-enoyl-ACPNAD+ oxidoreductase (A-specific) (EAR12M13x)
   12-methyl-trans-tridec-2-enoyl-ACP + H+ + NADH -> 12-methyl-tridecanoyl-ACP + NAD+  (cytosol)
   Genes: 863767.5.peg.1022

44. 10-methyl-trans-undec-2-enoyl-ACPNAD+ oxidoreductase (A-specific) (EAR10M11x)
   10-methyl-trans-undec-2-enoyl-ACP + H+ + NADH -> 10-methyl-undecanoyl-ACP + NAD+  (cytosol)
   Genes: 863767.5.peg.1022

45. 8-methyl-trans-non-2-enoyl-ACPNAD+ oxidoreductase (A-specific) (EAR8M9x)
   8-methyl-trans-non-2-enoyl-ACP + H+ + NADH -> 8-methyl-nonanoyl-ACP + NAD+  (cytosol)
   Genes: 863767.5.peg.1022

46. 6-methyl-trans-hept-2-enoyl-ACPNAD+ oxidoreductase (A-specific) (EAR6M7x)
   6-methyl-trans-hept-2-enoyl-ACP + H+ + NADH -> 6-methyl-heptanoyl-ACP + NAD+  (cytosol)
   Genes: 863767.5.peg.1022

47. 4-methyl-trans-pent-2-enoyl-ACPNAD+ oxidoreductase (A-specific) (EAR4M5x)
   4-methyl-trans-pent-2-enoyl-ACP + H+ + NADH -> 4-methyl-pentanoyl-ACP + NAD+  (cytosol)
   Genes: 863767.5.peg.1022

48. 3-methylbutanoyl-ACPmalonyl-[acyl-carrier-protein] C-acyltransferase (decarboxylating) (3OAS3M4)
   3-methylbutanoyl-ACP,isovaleryl-ACP + H+ + Malonyl-[acyl-carrier protein] -> 5-methyl-3-oxo-hexanoyl-ACP + acyl carrier protein + CO2  (cytosol)
   Genes: 863767.5.peg.2271 and 863767.5.peg.2270

49. 5-methyl-3-oxo-hexanoyl-ACPNADP+ oxidoreductase (3OAR5M6)
   5-methyl-3-oxo-hexanoyl-ACP + H+ + NADPH <-> 5-methyl-3-hydroxy-hexanoyl-ACP + NADP+  (cytosol)
   Genes: 863767.5.peg.1451 or 863767.5.peg.1873 or 863767.5.peg.347

50. 5-methyl-3-hydroxy-hexanoyl-ACP hydro-lyase (3HAD5M6)
   5-methyl-3-hydroxy-hexanoyl-ACP -> 5-methyl-trans-hex-2-enoyl-ACP + H2O  (cytosol)
   Genes: 863767.5.peg.2534

51. 5mthex2eACP[c][e]:nad[c]P+ oxidoreductase (A-specific) (EAR5M6)
   5-methyl-trans-hex-2-enoyl-ACP + H+ + NADPH -> 5-methyl-hexanoyl-ACP + NADP+  (cytosol)
   Genes: 863767.5.peg.1755

52. 5-methyl-hexanoyl-ACPmalonyl-[acyl-carrier-protein] C-acyltransferase (decarboxylating) (3OAS5M6)
   5-methyl-hexanoyl-ACP + H+ + Malonyl-[acyl-carrier protein] -> 7-methyl-3-oxo-octanoyl-ACP + acyl carrier protein + CO2  (cytosol)
   Genes: 863767.5.peg.2271 and 863767.5.peg.2270

53. 7-methyl-3-oxo-octanoyl-ACPNADP+ oxidoreductase (3OAR7M8)
   7-methyl-3-oxo-octanoyl-ACP + H+ + NADPH <-> 7-methyl-3-hydroxy-octanoyl-ACP + NADP+  (cytosol)
   Genes: 863767.5.peg.1451 or 863767.5.peg.1873 or 863767.5.peg.347

54. 7-methyl-3-hydroxy-octanoyl-ACP hydro-lyase (3HAD7M8)
   7-methyl-3-hydroxy-octanoyl-ACP -> 7-methyl-trans-oct-2-enoyl-ACP + H2O  (cytosol)
   Genes: 863767.5.peg.2534

55. 7mtoct2eACP[c][e]:nad[c]P+ oxidoreductase (A-specific) (EAR7M8)
   7-methyl-trans-oct-2-enoyl-ACP + H+ + NADPH -> 7-methyl-octanoyl-ACP + NADP+  (cytosol)
   Genes: 863767.5.peg.1755

56. 7-methyl-octanoyl-ACPmalonyl-[acyl-carrier-protein] C-acyltransferase (decarboxylating) (3OAS7M8)
   7-methyl-octanoyl-ACP + H+ + Malonyl-[acyl-carrier protein] -> 9-methyl-3-oxo-decanoyl-ACP + acyl carrier protein + CO2  (cytosol)
   Genes: 863767.5.peg.2271 and 863767.5.peg.2270

57. 9-methyl-3-oxo-decanoyl-ACPNADP+ oxidoreductase (3OAR9M10)
   9-methyl-3-oxo-decanoyl-ACP + H+ + NADPH <-> 9-methyl-3-hydroxy-decanoyl-ACP + NADP+  (cytosol)
   Genes: 863767.5.peg.1451 or 863767.5.peg.1873 or 863767.5.peg.347

58. 9-methyl-3-hydroxy-decanoyl-ACP hydro-lyase (3HAD9M10)
   9-methyl-3-hydroxy-decanoyl-ACP -> 9-methyl-trans-dec-2-enoyl-ACP + H2O  (cytosol)
   Genes: 863767.5.peg.2534

59. 9mtdec2eACP[c][e]:nad[c]P+ oxidoreductase (A-specific (EAR9M10)
   9-methyl-trans-dec-2-enoyl-ACP + H+ + NADPH -> 9-methyl-decanoyl-ACP + NADP+  (cytosol)
   Genes: 863767.5.peg.1755

60. 9-methyl-decanoyl-ACPmalonyl-[acyl-carrier-protein] C-acyltransferase (decarboxylating) (3OAS9M10)
   9-methyl-decanoyl-ACP + H+ + Malonyl-[acyl-carrier protein] -> 11-methyl-3-oxo-dodecanoyl-ACP + acyl carrier protein + CO2  (cytosol)
   Genes: 863767.5.peg.2271 and 863767.5.peg.2270

61. 11-methyl-3-oxo-dodecanoyl-ACPNADP+ oxidoreductase (3OAR11M12)
   11-methyl-3-oxo-dodecanoyl-ACP + H+ + NADPH <-> 11-methyl-3-hydroxy-dodecanoyl-ACP + NADP+  (cytosol)
   Genes: 863767.5.peg.1451 or 863767.5.peg.1873 or 863767.5.peg.347

62. 11-methyl-3-hydroxy-dodecanoyl-ACP hydro-lyase (3HAD11M12)
   11-methyl-3-hydroxy-dodecanoyl-ACP -> 11-methyl-trans-dodec-2-enoyl-ACP + H2O  (cytosol)
   Genes: 863767.5.peg.2534

63. 11mtddec2eACP[c][e]:nad[c]P+ oxidoreductase (A-specific) (EAR11M12)
   11-methyl-trans-dodec-2-enoyl-ACP + H+ + NADPH -> 11-methyl-dodecanoyl-ACP + NADP+  (cytosol)
   Genes: 863767.5.peg.1755

64. 11-methyl-dodecanoyl-ACPmalonyl-[acyl-carrier-protein] C-acyltransferase (decarboxylating) (3OAS11M12)
   11-methyl-dodecanoyl-ACP + H+ + Malonyl-[acyl-carrier protein] -> 13-methyl-3-oxo-tetra-decanoyl-ACP + acyl carrier protein + CO2  (cytosol)
   Genes: 863767.5.peg.2271 and 863767.5.peg.2270

65. 13-methyl-3-oxo-tetra-decanoyl-ACPNADP+ oxidoreductase (3OAR13M14)
   13-methyl-3-oxo-tetra-decanoyl-ACP + H+ + NADPH <-> 13-methyl-3-hydroxy-tetra-decanoyl-ACP + NADP+  (cytosol)
   Genes: 863767.5.peg.1451 or 863767.5.peg.1873 or 863767.5.peg.347

66. 13-methyl-3-hydroxy-tetra-decanoyl-ACP hydro-lyase (3HAD13M14)
   13-methyl-3-hydroxy-tetra-decanoyl-ACP -> 13-methyl-trans-tetra-dec-2-enoyl-ACP + H2O  (cytosol)
   Genes: 863767.5.peg.2534

67. 13mtmrs2eACP[c][e]:nad[c]P+ oxidoreductase (A-specific) (EAR13M14)
   13-methyl-trans-tetra-dec-2-enoyl-ACP + H+ + NADPH -> 13-methyl-tetra-decanoyl-ACP + NADP+  (cytosol)
   Genes: 863767.5.peg.1755

68. 13-methyl-tetra-decanoyl-ACPmalonyl-[acyl-carrier-protein] C-acyltransferase (decarboxylating) (3OAS13M14)
   13-methyl-tetra-decanoyl-ACP + H+ + Malonyl-[acyl-carrier protein] -> 15-methyl-3-oxo-hexa-decanoyl-ACP + acyl carrier protein + CO2  (cytosol)
   Genes: 863767.5.peg.2271 and 863767.5.peg.2270

69. 15-methyl-3-oxo-hexa-decanoyl-ACPNADP+ oxidoreductase (3OAR15M16)
   15-methyl-3-oxo-hexa-decanoyl-ACP + H+ + NADPH <-> 15-methyl-3-hydroxy-hexa-decanoyl-ACP + NADP+  (cytosol)
   Genes: 863767.5.peg.1451 or 863767.5.peg.1873 or 863767.5.peg.347

70. 15-methyl-3-hydroxy-hexa-decanoyl-ACP hydro-lyase (3HAD15M16)
   15-methyl-3-hydroxy-hexa-decanoyl-ACP -> 15-methyl-trans-hexa-dec-2-enoyl-ACP + H2O  (cytosol)
   Genes: 863767.5.peg.2534

71. 15mtpalm2eACP[c][e]:nad[c]P+ oxidoreductase (A-specific) (EAR15M16)
   15-methyl-trans-hexa-dec-2-enoyl-ACP + H+ + NADPH -> 15-methyl-hexa-decanoyl-ACP + NADP+  (cytosol)
   Genes: 863767.5.peg.1755

72. 15-methyl-trans-hexa-dec-2-enoyl-ACPNAD+ oxidoreductase (A-specific) (EAR15M16x)
   15-methyl-trans-hexa-dec-2-enoyl-ACP + H+ + NADH -> 15-methyl-hexa-decanoyl-ACP + NAD+  (cytosol)
   Genes: 863767.5.peg.1022

73. 13-methyl-trans-tetra-dec-2-enoyl-ACPNAD+ oxidoreductase (A-specific) (EAR13M14x)
   13-methyl-trans-tetra-dec-2-enoyl-ACP + H+ + NADH -> 13-methyl-tetra-decanoyl-ACP + NAD+  (cytosol)
   Genes: 863767.5.peg.1022

74. 11-methyl-trans-dodec-2-enoyl-ACPNAD+ oxidoreductase (A-specific) (EAR11M12x)
   11-methyl-trans-dodec-2-enoyl-ACP + H+ + NADH -> 11-methyl-dodecanoyl-ACP + NAD+  (cytosol)
   Genes: 863767.5.peg.1022

75. 9-methyl-trans-dec-2-enoyl-ACPNAD+ oxidoreductase (A-specific) (EAR9M10x)
   9-methyl-trans-dec-2-enoyl-ACP + H+ + NADH -> 9-methyl-decanoyl-ACP + NAD+  (cytosol)
   Genes: 863767.5.peg.1022

76. 7-methyl-trans-oct-2-enoyl-ACPNAD+ oxidoreductase (A-specific) (EAR7M8x)
   7-methyl-trans-oct-2-enoyl-ACP + H+ + NADH -> 7-methyl-octanoyl-ACP + NAD+  (cytosol)
   Genes: 863767.5.peg.1022

77. 5-methyl-trans-hex-2-enoyl-ACPNAD+ oxidoreductase (A-specific) (EAR5M6x)
   5-methyl-trans-hex-2-enoyl-ACP + H+ + NADH -> 5-methyl-hexanoyl-ACP + NAD+  (cytosol)
   Genes: 863767.5.peg.1022

78. 4-methyl-3-oxo-hexanoyl-ACPmalonyl-[acyl-carrier-protein] C-acyltransferase (decarboxylating) (3OAS4M3O6)
   2-methylbutanoyl-ACP,2-methylbutyryl-ACP + H+ + Malonyl-[acyl-carrier protein] -> 4-methyl-3-oxo-hexanoyl-ACP + acyl carrier protein + CO2  (cytosol)
   Genes: 863767.5.peg.2271 and 863767.5.peg.2270

79. 4-methyl-3-oxo-hexanoyl-ACPNADP+ oxidoreductase (3OAR4M6)
   4-methyl-3-oxo-hexanoyl-ACP + H+ + NADPH <-> 4-methyl-3-hydroxy-hexanoyl-ACP + NADP+  (cytosol)
   Genes: 863767.5.peg.1451 or 863767.5.peg.1873 or 863767.5.peg.347

80. 4-methyl-3-hydroxy-hexanoyl-ACP hydro-lyase (3HAD4M6)
   4-methyl-3-hydroxy-hexanoyl-ACP -> 4-methyl-trans-hex-2-enoyl-ACP + H2O  (cytosol)
   Genes: 863767.5.peg.2534

81. 4mthex2eACP[c][e]:nad[c]P+ oxidoreductase (A-specific) (EAR4M6)
   4-methyl-trans-hex-2-enoyl-ACP + H+ + NADPH -> 4-methyl-hexanoyl-ACP + NADP+  (cytosol)
   Genes: 863767.5.peg.1755

82. 4-methyl-hexanoyl-ACPmalonyl-[acyl-carrier-protein] C-acyltransferase (decarboxylating) (3OAS4M6)
   4-methyl-hexanoyl-ACP + H+ + Malonyl-[acyl-carrier protein] -> 6-methyl-3-oxo-octanoyl-ACP + acyl carrier protein + CO2  (cytosol)
   Genes: 863767.5.peg.2271 and 863767.5.peg.2270

83. 6-methyl-3-oxo-octanoyl-ACPNADP+ oxidoreductase (3OAR6M8)
   6-methyl-3-oxo-octanoyl-ACP + H+ + NADPH <-> 6-methyl-3-hydroxy-octanoyl-ACP + NADP+  (cytosol)
   Genes: 863767.5.peg.1451 or 863767.5.peg.1873 or 863767.5.peg.347

84. 6-methyl-3-hydroxy-octanoyl-ACP hydro-lyase (3HAD6M8)
   6-methyl-3-hydroxy-octanoyl-ACP -> 6-methyl-trans-oct-2-enoyl-ACP + H2O  (cytosol)
   Genes: 863767.5.peg.2534

85. 6mtoct2eACP[c][e]:nad[c]P+ oxidoreductase (A-specific) (EAR6M8)
   6-methyl-trans-oct-2-enoyl-ACP + H+ + NADPH -> 6-methyl-octanoyl-ACP + NADP+  (cytosol)
   Genes: 863767.5.peg.1755

86. 6-methyl-octanoyl-ACPmalonyl-[acyl-carrier-protein] C-acyltransferase (decarboxylating) (3OAS6M8)
   6-methyl-octanoyl-ACP + H+ + Malonyl-[acyl-carrier protein] -> 8-methyl-3-oxo-decanoyl-ACP + acyl carrier protein + CO2  (cytosol)
   Genes: 863767.5.peg.2271 and 863767.5.peg.2270

87. 8-methyl-3-oxo-decanoyl-ACPNADP+ oxidoreductase (3OAR8M10)
   8-methyl-3-oxo-decanoyl-ACP + H+ + NADPH <-> 8-methyl-3-hydroxy-decanoyl-ACP + NADP+  (cytosol)
   Genes: 863767.5.peg.1451 or 863767.5.peg.1873 or 863767.5.peg.347

88. 8-methyl-3-hydroxy-decanoyl-ACP hydro-lyase (3HAD8M10)
   8-methyl-3-hydroxy-decanoyl-ACP -> 8-methyl-trans-dec-2-enoyl-ACP + H2O  (cytosol)
   Genes: 863767.5.peg.2534

89. 8mtdec2eACP[c][e]:nad[c]P+ oxidoreductase (A-specific) (EAR8M10)
   8-methyl-trans-dec-2-enoyl-ACP + H+ + NADPH -> 8-methyl-decanoyl-ACP + NADP+  (cytosol)
   Genes: 863767.5.peg.1755

90. 8-methyl-decanoyl-ACPmalonyl-[acyl-carrier-protein] C-acyltransferase (decarboxylating) (3OAS8M10)
   8-methyl-decanoyl-ACP + H+ + Malonyl-[acyl-carrier protein] -> 10-methyl-3-oxo-dodecanoyl-ACP + acyl carrier protein + CO2  (cytosol)
   Genes: 863767.5.peg.2271 and 863767.5.peg.2270

91. 10-methyl-3-oxo-dodecanoyl-ACPNADP+ oxidoreductase (3OAR10M12)
   10-methyl-3-oxo-dodecanoyl-ACP + H+ + NADPH <-> 10-methyl-3-hydroxy-dodecanoyl-ACP + NADP+  (cytosol)
   Genes: 863767.5.peg.1451 or 863767.5.peg.1873 or 863767.5.peg.347

92. 10-methyl-3-hydroxy-dodecanoyl-ACP hydro-lyase (3HAD10M12)
   10-methyl-3-hydroxy-dodecanoyl-ACP -> 10-methyl-trans-dodec-2-enoyl-ACP + H2O  (cytosol)
   Genes: 863767.5.peg.2534

93. 10mtddec2eACP[c][e]:nad[c]P+ oxidoreductase (A-specific) (EAR10M12)
   10-methyl-trans-dodec-2-enoyl-ACP + H+ + NADPH -> 10-methyl-dodecanoyl-ACP + NADP+  (cytosol)
   Genes: 863767.5.peg.1755

94. 10-methyl-dodecanoyl-ACPmalonyl-[acyl-carrier-protein] C-acyltransferase (decarboxylating) (3OAS10M12)
   10-methyl-dodecanoyl-ACP + H+ + Malonyl-[acyl-carrier protein] -> 12-methyl-3-oxo-tetra-decanoyl-ACP + acyl carrier protein + CO2  (cytosol)
   Genes: 863767.5.peg.2271 and 863767.5.peg.2270

95. 12-methyl-3-oxo-tetra-decanoyl-ACPNADP+ oxidoreductase (3OAR12M14)
   12-methyl-3-oxo-tetra-decanoyl-ACP + H+ + NADPH <-> 12-methyl-3-hydroxy-tetra-decanoyl-ACP + NADP+  (cytosol)
   Genes: 863767.5.peg.1451 or 863767.5.peg.1873 or 863767.5.peg.347

96. 12-methyl-3-hydroxy-tetra-decanoyl-ACP hydro-lyase (3HAD12M14)
   12-methyl-3-hydroxy-tetra-decanoyl-ACP -> 12-methyl-trans-tetra-dec-2-enoyl-ACP + H2O  (cytosol)
   Genes: 863767.5.peg.2534

97. 12mtmrs2eACP[c][e]:nad[c]P+ oxidoreductase (A-specific) (EAR12M14)
   12-methyl-trans-tetra-dec-2-enoyl-ACP + H+ + NADPH -> 12-methyl-tetra-decanoyl-ACP + NADP+  (cytosol)
   Genes: 863767.5.peg.1755

98. 12-methyl-tetra-decanoyl-ACPmalonyl-[acyl-carrier-protein] C-acyltransferase (decarboxylating) (3OAS12M14)
   12-methyl-tetra-decanoyl-ACP + H+ + Malonyl-[acyl-carrier protein] -> 14-methyl-3-oxo-hexa-decanoyl-ACP + acyl carrier protein + CO2  (cytosol)
   Genes: 863767.5.peg.2271 and 863767.5.peg.2270

99. 14-methyl-3-oxo-hexa-decanoyl-ACPNADP+ oxidoreductase (3OAR14M16)
   14-methyl-3-oxo-hexa-decanoyl-ACP + H+ + NADPH <-> 14-methyl-3-hydroxy-hexa-decanoyl-ACP + NADP+  (cytosol)
   Genes: 863767.5.peg.1451 or 863767.5.peg.1873 or 863767.5.peg.347

100. 14-methyl-3-hydroxy-hexa-decanoyl-ACP hydro-lyase (3HAD14M16)
   14-methyl-3-hydroxy-hexa-decanoyl-ACP -> 14-methyl-trans-hexa-dec-2-enoyl-ACP + H2O  (cytosol)
   Genes: 863767.5.peg.2534

101. 14mtpalm2eACP[c][e]:nad[c]P+ oxidoreductase (A-specific) (EAR14M16)
   14-methyl-trans-hexa-dec-2-enoyl-ACP + H+ + NADPH -> 14-methyl-hexa-decanoyl-ACP + NADP+  (cytosol)
   Genes: 863767.5.peg.1755

102. 14-methyl-trans-hexa-dec-2-enoyl-ACPNAD+ oxidoreductase (A-specific) (EAR14M16x)
   14-methyl-trans-hexa-dec-2-enoyl-ACP + H+ + NADH -> 14-methyl-hexa-decanoyl-ACP + NAD+  (cytosol)
   Genes: 863767.5.peg.1022

103. 12-methyl-trans-tetra-dec-2-enoyl-ACPNAD+ oxidoreductase (A-specific) (EAR12M14x)
   12-methyl-trans-tetra-dec-2-enoyl-ACP + H+ + NADH -> 12-methyl-tetra-decanoyl-ACP + NAD+  (cytosol)
   Genes: 863767.5.peg.1022

104. 10-methyl-trans-dodec-2-enoyl-ACPNAD+ oxidoreductase (A-specific) (EAR10M12x)
   10-methyl-trans-dodec-2-enoyl-ACP + H+ + NADH -> 10-methyl-dodecanoyl-ACP + NAD+  (cytosol)
   Genes: 863767.5.peg.1022

105. 8-methyl-trans-dec-2-enoyl-ACPNAD+ oxidoreductase (A-specific) (EAR8M10x)
   8-methyl-trans-dec-2-enoyl-ACP + H+ + NADH -> 8-methyl-decanoyl-ACP + NAD+  (cytosol)
   Genes: 863767.5.peg.1022

106. 6-methyl-trans-oct-2-enoyl-ACPNAD+ oxidoreductase (A-specific) (EAR6M8x)
   6-methyl-trans-oct-2-enoyl-ACP + H+ + NADH -> 6-methyl-octanoyl-ACP + NAD+  (cytosol)
   Genes: 863767.5.peg.1022

107. 4-methyl-trans-hex-2-enoyl-ACPNAD+ oxidoreductase (A-specific) (EAR4M6x)
   4-methyl-trans-hex-2-enoyl-ACP + H+ + NADH -> 4-methyl-hexanoyl-ACP + NAD+  (cytosol)
   Genes: 863767.5.peg.1022

108. fatty-acid--CoA ligase (tetradecanoate) (FACOAL140)
   ATP + CoA + tetradecanoate (n-C14:0) <-> AMP + Diphosphate + Tetradecanoyl-CoA (n-C14:0CoA)  (cytosol)
   Genes: 863767.5.peg.358

109. fatty-acid--CoA ligase (hexadecanoate) (FACOAL160), EC 6.2.1.3
   ATP + CoA + Hexadecanoate (n-C16:0) <-> AMP + Palmitoyl-CoA (n-C16:0CoA) + Diphosphate  (cytosol)
   Genes: 863767.5.peg.358

110. Fatty-Acid- Coenzyme A Ligase (Hexadecenoate) (FACOAL161)
   ATP + CoA + Hexadecenoate (n-C16:1) <-> AMP + Hexadecenoyl-CoA (n-C16:1CoA) + Diphosphate  (cytosol)
   Genes: 863767.5.peg.358

111. fatty-acid--CoA ligase (octadecanoate) (FACOAL180), EC 6.2.1.3
   ATP + CoA + octadecanoate (n-C18:0) <-> AMP + Diphosphate + Stearoyl-CoA (n-C18:0CoA)  (cytosol)
   Genes: 863767.5.peg.358

112. fatty-acid--CoA ligase (octadecenoate) (FACOAL181)
   ATP + CoA + octadecenoate (n-C18:1) <-> AMP + Octadecenoyl-CoA (n-C18:1CoA) + Diphosphate  (cytosol)
   Genes: 863767.5.peg.358

113. fatty-acid--CoA ligase (ANTEISO15) (FACOALAI15)
   ATP + CoA + Fatty acid (Anteiso-C15:0) <-> fa4coa,Anteiso-C15:0 CoA Anteisopentadecanoyl-CoA + AMP + Diphosphate  (cytosol)
   Genes: 863767.5.peg.358

114. fatty-acid--CoA ligase (ANTEISO17) (FACOALAI17)
   ATP + CoA + Fatty acid (Anteiso-C17:0) <-> fa12coa,Anteiso-C17:0 CoA Anteisoheptadecanoyl-CoA + AMP + Diphosphate  (cytosol)
   Genes: 863767.5.peg.358

115. fatty-acid--CoA ligase (ISO14) (FACOALI14)
   ATP + CoA + Fatty acid (Iso-C14:0) <-> AMP + fa1coa,Iso-C14:0 CoA Isotetradecanoyl-CoA + Diphosphate  (cytosol)
   Genes: 863767.5.peg.358

116. fatty-acid--CoA ligase (ISO15) (FACOALI15)
   ATP + CoA + Fatty acid (Iso-C15:0) <-> AMP + fa3coa,Iso-C15:0 CoA Isopentadecanoyl-CoA + Diphosphate  (cytosol)
   Genes: 863767.5.peg.358

117. fatty-acid--CoA ligase (ISO16) (FACOALI16)
   ATP + CoA + Fatty acid (iso-C16:0) <-> AMP + fa6coa,Iso-C16:0 CoA Isohexadecanoyl-CoA + Diphosphate  (cytosol)
   Genes: 863767.5.peg.358

118. fatty-acid--CoA ligase (ISO17) (FACOALI17)
   ATP + CoA + Fatty acid (Iso-C17:0) <-> AMP + fa11coa, Iso-C17:0 CoA Isoheptadecanoyl-CoA + Diphosphate  (cytosol)
   Genes: 863767.5.peg.358

119. beta-ketoacyl-ACP synthase (KAS14), EC 2.3.1.-, 2.3.1.179, 2.3.1.180
   Acetyl-ACP + H+ + Malonyl-[acyl-carrier protein] -> acyl carrier protein + Acetoacetyl-ACP + CO2  (cytosol)
   Genes: 863767.5.peg.2271 and 863767.5.peg.2270

120. 3-oxoacyl-[acyl-carrier-protein] reductase (n-C4:0) (3OAR40), EC 1.1.1.100
   Acetoacetyl-ACP + H+ + NADPH <-> (3R)-3-Hydroxyacyl-[acyl-carrier protein] + NADP+  (cytosol)
   Genes: 863767.5.peg.1451 or 863767.5.peg.1873 or 863767.5.peg.347

121. 3-hydroxyacyl-[acyl-carrier-protein] dehydratase (n-C4:0) (3HAD40), EC 4.2.1.58
   (3R)-3-Hydroxyacyl-[acyl-carrier protein] -> But-2-enoyl-[acyl-carrier protein] + H2O  (cytosol)
   Genes: 863767.5.peg.2534

122. enoyl-[acyl-carrier-protein] reductase (NADH) (n-C4:0) (EAR40x), EC 2.3.1.-
   But-2-enoyl-[acyl-carrier protein] + H+ + NADH -> Butyryl-ACP (n-C4:0ACP) + NAD+  (cytosol)
   Genes: 863767.5.peg.1022

123. 3-oxoacyl-[acyl-carrier-protein] synthase (n-C6:0) (3OAS60), EC 2.3.1.86
   Butyryl-ACP (n-C4:0ACP) + H+ + Malonyl-[acyl-carrier protein] -> 3-Oxohexanoyl-[acyl-carrier protein] + acyl carrier protein + CO2  (cytosol)
   Genes: 863767.5.peg.2271 and 863767.5.peg.2270

124. 3-oxoacyl-[acyl-carrier-protein] reductase (n-C6:0) (3OAR60), EC 1.1.1.100, 2.3.1.-, 2.3.1.85
   3-Oxohexanoyl-[acyl-carrier protein] + H+ + NADPH <-> (R)-3-Hydroxyhexanoyl-[acyl-carrier protein] + NADP+  (cytosol)
   Genes: 863767.5.peg.1451 or 863767.5.peg.1873 or 863767.5.peg.347

125. 3-hydroxyacyl-[acyl-carrier-protein] dehydratase (n-C6:0) (3HAD60), EC 2.3.1.-, 2.3.1.85, 2.3.1.86
   (R)-3-Hydroxyhexanoyl-[acyl-carrier protein] -> H2O + trans-Hex-2-enoyl-[acyl-carrier protein]  (cytosol)
   Genes: 863767.5.peg.2534

126. enoyl-[acyl-carrier-protein] reductase (NADH) (n-C6:0) (EAR60x), EC 2.3.1.-
   H+ + NADH + trans-Hex-2-enoyl-[acyl-carrier protein] -> Hexanoyl-ACP (n-C6:0ACP) + NAD+  (cytosol)
   Genes: 863767.5.peg.1022

127. 3-oxoacyl-[acyl-carrier-protein] synthase (n-C8:0) (3OAS80), EC 2.3.1.86
   H+ + Hexanoyl-ACP (n-C6:0ACP) + Malonyl-[acyl-carrier protein] -> 3-Oxooctanoyl-[acyl-carrier protein] + acyl carrier protein + CO2  (cytosol)
   Genes: 863767.5.peg.2271 and 863767.5.peg.2270

128. 3-oxoacyl-[acyl-carrier-protein] reductase (n-C8:0) (3OAR80), EC 1.1.1.100, 2.3.1.-, 2.3.1.85
   3-Oxooctanoyl-[acyl-carrier protein] + H+ + NADPH <-> (R)-3-Hydroxyoctanoyl-[acyl-carrier protein] + NADP+  (cytosol)
   Genes: 863767.5.peg.1451 or 863767.5.peg.1873 or 863767.5.peg.347

129. 3-hydroxyacyl-[acyl-carrier-protein] dehydratase (n-C8:0) (3HAD80), EC 2.3.1.-, 2.3.1.85, 2.3.1.86
   (R)-3-Hydroxyoctanoyl-[acyl-carrier protein] -> H2O + trans-Oct-2-enoyl-[acyl-carrier protein]  (cytosol)
   Genes: 863767.5.peg.2534

130. enoyl-[acyl-carrier-protein] reductase (NADH) (n-C8:0) (EAR80x), EC 2.3.1.-
   H+ + NADH + trans-Oct-2-enoyl-[acyl-carrier protein] -> NAD+ + Octanoyl-ACP (n-C8:0ACP)  (cytosol)
   Genes: 863767.5.peg.1022

131. 3-oxoacyl-[acyl-carrier-protein] synthase (n-C10:0) (3OAS100), EC 2.3.1.86
   H+ + Malonyl-[acyl-carrier protein] + Octanoyl-ACP (n-C8:0ACP) -> 3-Oxodecanoyl-[acyl-carrier protein] + acyl carrier protein + CO2  (cytosol)
   Genes: 863767.5.peg.2271 and 863767.5.peg.2270

132. 3-oxoacyl-[acyl-carrier-protein] reductase (n-C10:0) (3OAR100), EC 1.1.1.100, 2.3.1.-, 2.3.1.85
   3-Oxodecanoyl-[acyl-carrier protein] + H+ + NADPH <-> (R)-3-Hydroxydecanoyl-[acyl-carrier protein] + NADP+  (cytosol)
   Genes: 863767.5.peg.1451 or 863767.5.peg.1873 or 863767.5.peg.347

133. 3-hydroxyacyl-[acyl-carrier-protein] dehydratase (n-C10:0) (3HAD100), EC 2.3.1.-, 2.3.1.85, 2.3.1.86
   (R)-3-Hydroxydecanoyl-[acyl-carrier protein] -> H2O + trans-Dec-2-enoyl-[acyl-carrier protein]  (cytosol)
   Genes: 863767.5.peg.2534

134. enoyl-[acyl-carrier-protein] reductase (NADH) (n-C10:0) (EAR100x), EC 2.3.1.-
   H+ + NADH + trans-Dec-2-enoyl-[acyl-carrier protein] -> Decanoyl-ACP (n-C10:0ACP) + NAD+  (cytosol)
   Genes: 863767.5.peg.1022

135. 3-oxoacyl-[acyl-carrier-protein] synthase (n-C12:0) (3OAS120), EC 2.3.1.86
   Decanoyl-ACP (n-C10:0ACP) + H+ + Malonyl-[acyl-carrier protein] -> 3-Oxododecanoyl-[acyl-carrier protein] + acyl carrier protein + CO2  (cytosol)
   Genes: 863767.5.peg.2271 and 863767.5.peg.2270

136. 3-oxoacyl-[acyl-carrier-protein] reductase (n-C12:0) (3OAR120), EC 1.1.1.100, 2.3.1.-, 2.3.1.85
   3-Oxododecanoyl-[acyl-carrier protein] + H+ + NADPH <-> (R)-3-Hydroxydodecanoyl-[acyl-carrier protein] + NADP+  (cytosol)
   Genes: 863767.5.peg.1451 or 863767.5.peg.1873 or 863767.5.peg.347

137. 3-hydroxyacyl-[acyl-carrier-protein] dehydratase (n-C12:0) (3HAD120), EC 2.3.1.-, 2.3.1.85, 2.3.1.86
   (R)-3-Hydroxydodecanoyl-[acyl-carrier protein] -> H2O + trans-Dodec-2-enoyl-[acyl-carrier protein]  (cytosol)
   Genes: 863767.5.peg.2534

138. enoyl-[acyl-carrier-protein] reductase (NADH) (n-C12:0) (EAR120x), EC 2.3.1.-
   H+ + NADH + trans-Dodec-2-enoyl-[acyl-carrier protein] -> Dodecanoyl-ACP (n-C12:0ACP) + NAD+  (cytosol)
   Genes: 863767.5.peg.1022

139. enoyl-[acyl-carrier-protein] reductase (NADPH) (n-C12:0) (EAR120y), EC 2.3.1.86
   H+ + NADPH + trans-Dodec-2-enoyl-[acyl-carrier protein] -> Dodecanoyl-ACP (n-C12:0ACP) + NADP+  (cytosol)
   Genes: 863767.5.peg.1755

140. enoyl-[acyl-carrier-protein] reductase (NADPH) (n-C10:0) (EAR100y), EC 2.3.1.86
   H+ + NADPH + trans-Dec-2-enoyl-[acyl-carrier protein] -> Decanoyl-ACP (n-C10:0ACP) + NADP+  (cytosol)
   Genes: 863767.5.peg.1755

141. enoyl-[acyl-carrier-protein] reductase (NADPH) (n-C8:0) (EAR80y), EC 2.3.1.86
   H+ + NADPH + trans-Oct-2-enoyl-[acyl-carrier protein] -> NADP+ + Octanoyl-ACP (n-C8:0ACP)  (cytosol)
   Genes: 863767.5.peg.1755

142. enoyl-[acyl-carrier-protein] reductase (NADPH) (n-C6:0) (EAR60y), EC 2.3.1.86
   H+ + NADPH + trans-Hex-2-enoyl-[acyl-carrier protein] -> Hexanoyl-ACP (n-C6:0ACP) + NADP+  (cytosol)
   Genes: 863767.5.peg.1755

143. enoyl-[acyl-carrier-protein] reductase (NADPH) (n-C4:0) (EAR40y), EC 2.3.1.86
   But-2-enoyl-[acyl-carrier protein] + H+ + NADPH -> Butyryl-ACP (n-C4:0ACP) + NADP+  (cytosol)
   Genes: 863767.5.peg.1755

Genes: 863767.5.peg.2534, 863767.5.peg.1451, 863767.5.peg.1873, 863767.5.peg.347, 863767.5.peg.2271, 863767.5.peg.2270, 863767.5.peg.1022, 863767.5.peg.1755, 863767.5.peg.358